12633 (SBRG/Pseudomonas_putida_GEMs): Glycerophospholipid metabolism
Organism: an organism or community that the file does not name
145 reactions and 24 genes.
The model file names no subsystems; reactions are grouped by the subsystem or pathway that their identifiers have in BiGG, VMH, KEGG or MetaCyc, so a group may be only a fragment of its pathway.

1. 2 acyl acyl carrier protein glycerophospho glycerol acyltransferase n C160, EC 2.3.1.40
   2-Acyl-sn-glycero-3-phosphoglycerol (n-C16:0) + Palmitoyl-ACP (n-C16:0ACP) => Acyl carrier protein + Phosphatidylglycerol (dihexadecanoyl, n-C16:0)  (cytosol)
   Genes: PP_1700

2. 2 acyl acyl carrier protein glycerophospho glycerol acyltransferase n C160, EC 2.3.1.40
   2-Acyl-sn-glycero-3-phosphoglycerol (n-C16:1) + Cis-hexadec-9-enoyl-[acyl-carrier protein] (n-C16:1) => Acyl carrier protein + Phosphatidylglycerol (dihexadec-9-enoyl, n-C16:1)  (cytosol)
   Genes: PP_1700

3. cyclopropane fatty acid synthase Phosphatidylglycerol n C160, EC 2.1.1.79
   2 S-Adenosyl-L-methionine + Phosphatidylglycerol (dihexadec-9-enoyl, n-C16:1) => 2 S-Adenosyl-L-homocysteine + Cyclopropane phosphatidylglycerol (dihexadec-9,10-cyclo-anoyl, n-C16:0 cyclo) + 2 H+  (cytosol)
   Genes: PP_2734 or PP_5365

4. 2 acyl acyl carrier protein glycerophospho glycerol acyltransferase n C160, EC 2.3.1.40
   2-Acyl-sn-glycero-3-phosphoglycerol (n-C18:0) + Octadecanoyl-ACP (n-C18:0ACP) => Acyl carrier protein + Phosphatidylglycerol (dioctadecanoyl, n-C18:0)  (cytosol)
   Genes: PP_1700

5. 2 acyl acyl carrier protein glycerophospho glycerol acyltransferase n C160, EC 2.3.1.40
   2-Acyl-sn-glycero-3-phosphoglycerol (n-C18:1) + Cis-octadec-11-enoyl-[acyl-carrier protein] (n-C18:1) => Acyl carrier protein + Phosphatidylglycerol (dioctadec-11-enoyl, n-C18:1)  (cytosol)
   Genes: PP_1700

6. cyclopropane fatty acid synthase Phosphatidylglycerol n C180, EC 2.1.1.79
   2 S-Adenosyl-L-methionine + Phosphatidylglycerol (dioctadec-11-enoyl, n-C18:1) => 2 S-Adenosyl-L-homocysteine + Cyclopropane phosphatidylglycerol (dioctadec-11,12-cyclo-anoyl, n-C18:0 cyclo) + 2 H+  (cytosol)
   Genes: PP_2734

7. 2 acyl acyl carrier protein glycerophospho glycerol acyltransferase n C160, EC 2.3.1.40
   2-Acyl-sn-glycero-3-phosphoethanolamine (n-C16:0) + Palmitoyl-ACP (n-C16:0ACP) => Acyl carrier protein + Phosphatidylethanolamine (dihexadecanoyl, n-C16:0)  (cytosol)
   Genes: PP_1700

8. 2 acyl acyl carrier protein glycerophospho glycerol acyltransferase n C160, EC 2.3.1.40
   2-Acyl-sn-glycero-3-phosphoethanolamine (n-C16:1) + Cis-hexadec-9-enoyl-[acyl-carrier protein] (n-C16:1) => Acyl carrier protein + Phosphatidylethanolamine (dihexadec-9enoyl, n-C16:1)  (cytosol)
   Genes: PP_1700

9. cyclopropane fatty acid synthase Phosphatidylethanolamine n C160, EC 2.1.1.79
   2 S-Adenosyl-L-methionine + Phosphatidylethanolamine (dihexadec-9enoyl, n-C16:1) => 2 S-Adenosyl-L-homocysteine + Cyclopropane phosphatidylethanolamine (dihexadec-9,10-cyclo-anoyl, n-C16:0 cyclo) + 2 H+  (cytosol)
   Genes: PP_2734 or PP_5365

10. 2 acyl acyl carrier protein glycerophospho glycerol acyltransferase n C160, EC 2.3.1.40
   2-Acyl-sn-glycero-3-phosphoethanolamine (n-C18:0) + Octadecanoyl-ACP (n-C18:0ACP) => Acyl carrier protein + Phosphatidylethanolamine (dioctadecanoyl, n-C18:0)  (cytosol)
   Genes: PP_1700

11. 2 acyl acyl carrier protein glycerophospho glycerol acyltransferase n C160, EC 2.3.1.40
   2-Acyl-sn-glycero-3-phosphoethanolamine (n-C18:1) + Cis-octadec-11-enoyl-[acyl-carrier protein] (n-C18:1) => Acyl carrier protein + Phosphatidylethanolamine (dioctadec-11-enoyl, n-C18:1)  (cytosol)
   Genes: PP_1700

12. cyclopropane fatty acid synthase Phosphatidylethanolamine n C180, EC 2.1.1.79
   2 S-Adenosyl-L-methionine + Phosphatidylethanolamine (dioctadec-11-enoyl, n-C18:1) => 2 S-Adenosyl-L-homocysteine + Cyclopropane phosphatidylethanolamine (dioctadec-11,12-cyclo-anoyl, n-C18:0 cyclo) + 2 H+  (cytosol)
   Genes: PP_2734

13. acyl acyl carrier protein phosphate acyltransferase C120
   Dodecanoyl-ACP (n-C12:0ACP) + H+ + Phosphate => Acyl carrier protein + Dodecanoly-phosphate (n-C12:0)  (cytosol)
   Genes: PP_1915 and PP_1912

14. acyl phosphateglycerol 3 phosphate acyltransferase C120
   Dodecanoly-phosphate (n-C12:0) + Glycerol 3-phosphate => 1-dodecanoyl-sn-glycerol 3-phosphate + H+ + Phosphate  (cytosol)
   Genes: PP_0391

15. 1 tetradecanoyl sn glycerol 3 phosphate O acyltransferase n C120, EC 2.3.1.51
   1-dodecanoyl-sn-glycerol 3-phosphate + Dodecanoyl-ACP (n-C12:0ACP) => Acyl carrier protein + 1,2-didodecanoyl-sn-glycerol 3-phosphate  (cytosol)
   Genes: PP_1844 or PP_0058

16. CDP diacylglycerol synthetase n C120, EC 2.7.7.41
   CTP + H+ + 1,2-didodecanoyl-sn-glycerol 3-phosphate => CDP-1,2-didodecanoylglycerol + Diphosphate  (cytosol)
   Genes: PP_1596

17. Phosphatidylglycerol synthase n C120, EC 2.7.8.5
   CDP-1,2-didodecanoylglycerol + Glycerol 3-phosphate => CMP + H+ + Phosphatidylglycerophosphate (didodecanoyl, n-C12:0)  (cytosol)
   Genes: PP_4097

18. phosphatidylglycerol phosphate phosphatase n C140, EC 3.1.3.27
   H2O + Phosphatidylglycerophosphate (didodecanoyl, n-C12:0) => Phosphatidylglycerol (didodecanoyl, n-C12:0) + Phosphate  (cytosol)
   Genes: PP_0520

19. Phosphatidylserine syntase n C120, EC 2.7.8.8
   CDP-1,2-didodecanoylglycerol + L-Serine => CMP + H+ + Phosphatidylserine (didodecanoyl, n-C12:0)  (cytosol)
   Genes: PP_4677 or PP_3664

20. Phosphatidylserine decarboxylase n C120, EC 4.1.1.65
   H+ + Phosphatidylserine (didodecanoyl, n-C12:0) => CO2 + Phosphatidylethanolamine (didodecanoyl, n-C12:0)  (cytosol)
   Genes: PP_4908

21. Phosphatidate phosphatase n C120, EC 3.1.3.4
   H2O + 1,2-didodecanoyl-sn-glycerol 3-phosphate => 1,2-Diacyl-sn-glycerol (didodecanoyl, n-C12:0) + Phosphate  (cytosol)

22. diacylglycerol kinase n C120, EC 2.7.1.107
   1,2-Diacyl-sn-glycerol (didodecanoyl, n-C12:0) + ATP => ADP + H+ + 1,2-didodecanoyl-sn-glycerol 3-phosphate  (cytosol)
   Genes: PP_1636

23. acyl acyl carrier protein phosphate acyltransferase C140
   H+ + Myristoyl-ACP (n-C14:0ACP) + Phosphate => Acyl carrier protein + Tetradecanoyl-phosphate (n-C14:0)  (cytosol)
   Genes: PP_1915 and PP_1912

24. acyl phosphateglycerol 3 phosphate acyltransferase C140
   Glycerol 3-phosphate + Tetradecanoyl-phosphate (n-C14:0) => 1-tetradecanoyl-sn-glycerol 3-phosphate + H+ + Phosphate  (cytosol)
   Genes: PP_0391

25. 1 tetradecanoyl sn glycerol 3 phosphate O acyltransferase n C140, EC 2.3.1.51
   1-tetradecanoyl-sn-glycerol 3-phosphate + Myristoyl-ACP (n-C14:0ACP) => Acyl carrier protein + 1,2-ditetradecanoyl-sn-glycerol 3-phosphate  (cytosol)
   Genes: PP_1844 or PP_0058

26. CDP diacylglycerol synthetase n C140, EC 2.7.7.41
   CTP + H+ + 1,2-ditetradecanoyl-sn-glycerol 3-phosphate => CDP-1,2-ditetradecanoylglycerol + Diphosphate  (cytosol)
   Genes: PP_1596

27. Phosphatidylglycerol synthase n C140, EC 2.7.8.5
   CDP-1,2-ditetradecanoylglycerol + Glycerol 3-phosphate => CMP + H+ + Phosphatidylglycerophosphate (ditetradecanoyl, n-C14:0)  (cytosol)
   Genes: PP_4097

28. phosphatidylglycerol phosphate phosphatase n C140, EC 3.1.3.27
   H2O + Phosphatidylglycerophosphate (ditetradecanoyl, n-C14:0) => Phosphatidylglycerol (ditetradecanoyl, n-C14:0) + Phosphate  (cytosol)
   Genes: PP_0520

29. Phosphatidylserine syntase n C140, EC 2.7.8.8
   CDP-1,2-ditetradecanoylglycerol + L-Serine => CMP + H+ + Phosphatidylserine (ditetradecanoyl, n-C14:0)  (cytosol)
   Genes: PP_3664 or PP_4677

30. Phosphatidylserine decarboxylase n C140, EC 4.1.1.65
   H+ + Phosphatidylserine (ditetradecanoyl, n-C14:0) => CO2 + Phosphatidylethanolamine (ditetradecanoyl, n-C14:0)  (cytosol)
   Genes: PP_4908

31. Phosphatidate phosphatase n C140, EC 3.1.3.4
   H2O + 1,2-ditetradecanoyl-sn-glycerol 3-phosphate => 1,2-Diacyl-sn-glycerol (ditetradecanoyl, n-C14:0) + Phosphate  (cytosol)

32. diacylglycerol kinase n C140, EC 2.7.1.107
   1,2-Diacyl-sn-glycerol (ditetradecanoyl, n-C14:0) + ATP => ADP + H+ + 1,2-ditetradecanoyl-sn-glycerol 3-phosphate  (cytosol)
   Genes: PP_1636

33. acyl acyl carrier protein phosphate acyltransferase C141
   H+ + Phosphate + Cis-tetradec-7-enoyl-[acyl-carrier protein] (n-C14:1) => Acyl carrier protein + Tetradecanoyl-phosphate (n-C14:1)  (cytosol)
   Genes: PP_1915 and PP_1912

34. acyl phosphateglycerol 3 phosphate acyltransferase C141
   Glycerol 3-phosphate + Tetradecanoyl-phosphate (n-C14:1) => 1-tetradec-7-enoyl-sn-glycerol 3-phosphate + H+ + Phosphate  (cytosol)
   Genes: PP_0391

35. 1 tetradec 7 enoyl sn glycerol 3 phosphate O acyltransferase n C141, EC 2.3.1.51
   1-tetradec-7-enoyl-sn-glycerol 3-phosphate + Cis-tetradec-7-enoyl-[acyl-carrier protein] (n-C14:1) => Acyl carrier protein + 1,2-ditetradec-7-enoyl-sn-glycerol 3-phosphate  (cytosol)
   Genes: PP_0058 or PP_1844

36. CDP diacylglycerol synthetase n C141, EC 2.7.7.41
   CTP + H+ + 1,2-ditetradec-7-enoyl-sn-glycerol 3-phosphate => CDP-1,2-ditetradec-7-enoylglycerol + Diphosphate  (cytosol)
   Genes: PP_1596

37. Phosphatidylglycerol synthase n C141, EC 2.7.8.5
   CDP-1,2-ditetradec-7-enoylglycerol + Glycerol 3-phosphate => CMP + H+ + Phosphatidylglycerophosphate (ditetradec-7-enoyl, n-C14:1)  (cytosol)
   Genes: PP_4097

38. phosphatidylglycerol phosphate phosphatase n C141, EC 3.1.3.27
   H2O + Phosphatidylglycerophosphate (ditetradec-7-enoyl, n-C14:1) => Phosphatidylglycerol (ditetradec-7-enoyl, n-C14:1) + Phosphate  (cytosol)
   Genes: PP_0520

39. Phosphatidylserine syntase n C141, EC 2.7.8.8
   CDP-1,2-ditetradec-7-enoylglycerol + L-Serine => CMP + H+ + Phosphatidylserine (ditetradec-7-enoyl, n-C14:1)  (cytosol)
   Genes: PP_3664 or PP_4677

40. Phosphatidylserine decarboxylase n C141, EC 4.1.1.65
   H+ + Phosphatidylserine (ditetradec-7-enoyl, n-C14:1) => CO2 + Phosphatidylethanolamine (ditetradec-7-enoyl, n-C14:1)  (cytosol)
   Genes: PP_4908

41. Phosphatidate phosphatase n C141, EC 3.1.3.4
   H2O + 1,2-ditetradec-7-enoyl-sn-glycerol 3-phosphate => 1,2-Diacyl-sn-glycerol (ditetradec-7-enoyl, n-C14:1) + Phosphate  (cytosol)

42. diacylglycerol kinase n C141, EC 2.7.1.107
   1,2-Diacyl-sn-glycerol (ditetradec-7-enoyl, n-C14:1) + ATP => ADP + H+ + 1,2-ditetradec-7-enoyl-sn-glycerol 3-phosphate  (cytosol)
   Genes: PP_1636

43. acyl acyl carrier protein phosphate acyltransferase C160
   H+ + Palmitoyl-ACP (n-C16:0ACP) + Phosphate => Acyl carrier protein + Hexadecanoyl-phosphate (n-C16:0)  (cytosol)
   Genes: PP_1915 and PP_1912

44. acyl phosphateglycerol 3 phosphate acyltransferase C160
   Glycerol 3-phosphate + Hexadecanoyl-phosphate (n-C16:0) => 1-hexadecanoyl-sn-glycerol 3-phosphate + H+ + Phosphate  (cytosol)
   Genes: PP_0391

45. 1 hexadecanoyl sn glycerol 3 phosphate O acyltransferase n C160, EC 2.3.1.51
   1-hexadecanoyl-sn-glycerol 3-phosphate + Palmitoyl-ACP (n-C16:0ACP) => Acyl carrier protein + 1,2-dihexadecanoyl-sn-glycerol 3-phosphate  (cytosol)
   Genes: PP_1844 or PP_0058

46. CDP diacylglycerol synthetase n C160, EC 2.7.7.41
   CTP + H+ + 1,2-dihexadecanoyl-sn-glycerol 3-phosphate => CDP-1,2-dihexadecanoylglycerol + Diphosphate  (cytosol)
   Genes: PP_1596

47. Phosphatidylglycerol synthase n C160, EC 2.7.8.5
   CDP-1,2-dihexadecanoylglycerol + Glycerol 3-phosphate => CMP + H+ + Phosphatidylglycerophosphate (dihexadecanoyl, n-C16:0)  (cytosol)
   Genes: PP_4097

48. phosphatidylglycerol phosphate phosphatase n C160, EC 3.1.3.27
   H2O + Phosphatidylglycerophosphate (dihexadecanoyl, n-C16:0) => Phosphatidylglycerol (dihexadecanoyl, n-C16:0) + Phosphate  (cytosol)
   Genes: PP_0520

49. Phosphatidylserine syntase n C160, EC 2.7.8.8
   CDP-1,2-dihexadecanoylglycerol + L-Serine => CMP + H+ + Phosphatidylserine (dihexadecanoyl, n-C16:0)  (cytosol)
   Genes: PP_4677 or PP_3664

50. Phosphatidylserine decarboxylase n C160, EC 4.1.1.65
   H+ + Phosphatidylserine (dihexadecanoyl, n-C16:0) => CO2 + Phosphatidylethanolamine (dihexadecanoyl, n-C16:0)  (cytosol)
   Genes: PP_4908

51. Phosphatidate phosphatase n C160, EC 3.1.3.4
   H2O + 1,2-dihexadecanoyl-sn-glycerol 3-phosphate => 1,2-Diacyl-sn-glycerol (dihexadecanoyl, n-C16:0) + Phosphate  (cytosol)

52. diacylglycerol kinase n C160, EC 2.7.1.107
   1,2-Diacyl-sn-glycerol (dihexadecanoyl, n-C16:0) + ATP => ADP + H+ + 1,2-dihexadecanoyl-sn-glycerol 3-phosphate  (cytosol)
   Genes: PP_1636 or PP_2125

53. acyl acyl carrier protein phosphate acyltransferase C161
   H+ + Cis-hexadec-9-enoyl-[acyl-carrier protein] (n-C16:1) + Phosphate => Acyl carrier protein + Hexadecanoyl-phosphate (n-C16:1)  (cytosol)
   Genes: PP_1915 and PP_1912

54. acyl phosphateglycerol 3 phosphate acyltransferase C161
   Glycerol 3-phosphate + Hexadecanoyl-phosphate (n-C16:1) => 1-hexadec-9-enoyl-sn-glycerol 3-phosphate + H+ + Phosphate  (cytosol)
   Genes: PP_0391

55. 1 hexadec 7 enoyl sn glycerol 3 phosphate O acyltransferase n C161, EC 2.3.1.51
   1-hexadec-9-enoyl-sn-glycerol 3-phosphate + Cis-hexadec-9-enoyl-[acyl-carrier protein] (n-C16:1) => Acyl carrier protein + 1,2-dihexadec-9-enoyl-sn-glycerol 3-phosphate  (cytosol)
   Genes: PP_1844 or PP_0058

56. CDP diacylglycerol synthetase n C161, EC 2.7.7.41
   CTP + H+ + 1,2-dihexadec-9-enoyl-sn-glycerol 3-phosphate => CDP-1,2-dihexadec-9-enoylglycerol + Diphosphate  (cytosol)
   Genes: PP_1596

57. Phosphatidylglycerol synthase n C161, EC 2.7.8.5
   CDP-1,2-dihexadec-9-enoylglycerol + Glycerol 3-phosphate => CMP + H+ + Phosphatidylglycerophosphate (dihexadec-9-enoyl, n-C16:1)  (cytosol)
   Genes: PP_4097

58. phosphatidylglycerol phosphate phosphatase n C161, EC 3.1.3.27
   H2O + Phosphatidylglycerophosphate (dihexadec-9-enoyl, n-C16:1) => Phosphatidylglycerol (dihexadec-9-enoyl, n-C16:1) + Phosphate  (cytosol)
   Genes: PP_0520

59. Phosphatidylserine syntase n C161, EC 2.7.8.8
   CDP-1,2-dihexadec-9-enoylglycerol + L-Serine => CMP + H+ + Phosphatidylserine (dihexadec-9-enoyl, n-C16:1)  (cytosol)
   Genes: PP_4677 or PP_3664

60. Phosphatidylserine decarboxylase n C161, EC 4.1.1.65
   H+ + Phosphatidylserine (dihexadec-9-enoyl, n-C16:1) => CO2 + Phosphatidylethanolamine (dihexadec-9enoyl, n-C16:1)  (cytosol)
   Genes: PP_4908

61. Phosphatidate phosphatase n C161, EC 3.1.3.4
   H2O + 1,2-dihexadec-9-enoyl-sn-glycerol 3-phosphate => 1,2-Diacyl-sn-glycerol (dihexadec-9-enoyl, n-C16:1) + Phosphate  (cytosol)

62. diacylglycerol kinase n C161, EC 2.7.1.107
   1,2-Diacyl-sn-glycerol (dihexadec-9-enoyl, n-C16:1) + ATP => ADP + H+ + 1,2-dihexadec-9-enoyl-sn-glycerol 3-phosphate  (cytosol)
   Genes: PP_1636

63. acyl acyl carrier protein phosphate acyltransferase C180
   H+ + Octadecanoyl-ACP (n-C18:0ACP) + Phosphate => Acyl carrier protein + Octadecanoyl-phosphate (n-C18:0)  (cytosol)
   Genes: PP_1915 and PP_1912

64. acyl phosphateglycerol 3 phosphate acyltransferase C180
   Glycerol 3-phosphate + Octadecanoyl-phosphate (n-C18:0) => 1-octadecanoyl-sn-glycerol 3-phosphate + H+ + Phosphate  (cytosol)
   Genes: PP_0391

65. 1 octadecanoyl sn glycerol 3 phosphate O acyltransferase n C180, EC 2.3.1.51
   1-octadecanoyl-sn-glycerol 3-phosphate + Octadecanoyl-ACP (n-C18:0ACP) => Acyl carrier protein + 1,2-dioctadecanoyl-sn-glycerol 3-phosphate  (cytosol)
   Genes: PP_1844 or PP_0058

66. CDP diacylglycerol synthetase n C180, EC 2.7.7.41
   CTP + H+ + 1,2-dioctadecanoyl-sn-glycerol 3-phosphate => CDP-1,2-dioctadecanoylglycerol + Diphosphate  (cytosol)
   Genes: PP_1596

67. Phosphatidylglycerol synthase n C180, EC 2.7.8.5
   CDP-1,2-dioctadecanoylglycerol + Glycerol 3-phosphate => CMP + H+ + Phosphatidylglycerophosphate (dioctadecanoyl, n-C18:0)  (cytosol)
   Genes: PP_4097

68. phosphatidylglycerol phosphate phosphatase n C180, EC 3.1.3.27
   H2O + Phosphatidylglycerophosphate (dioctadecanoyl, n-C18:0) => Phosphatidylglycerol (dioctadecanoyl, n-C18:0) + Phosphate  (cytosol)
   Genes: PP_0520

69. Phosphatidylserine syntase n C180, EC 2.7.8.8
   CDP-1,2-dioctadecanoylglycerol + L-Serine => CMP + H+ + Phosphatidylserine (dioctadecanoyl, n-C18:0)  (cytosol)
   Genes: PP_3664 or PP_4677

70. Phosphatidylserine decarboxylase n C180, EC 4.1.1.65
   H+ + Phosphatidylserine (dioctadecanoyl, n-C18:0) => CO2 + Phosphatidylethanolamine (dioctadecanoyl, n-C18:0)  (cytosol)
   Genes: PP_4908

71. Phosphatidate phosphatase n C180, EC 3.1.3.4
   H2O + 1,2-dioctadecanoyl-sn-glycerol 3-phosphate => 1,2-Diacyl-sn-glycerol (dioctadecanoyl, n-C18:0) + Phosphate  (cytosol)

72. diacylglycerol kinase n C180, EC 2.7.1.107
   1,2-Diacyl-sn-glycerol (dioctadecanoyl, n-C18:0) + ATP => ADP + H+ + 1,2-dioctadecanoyl-sn-glycerol 3-phosphate  (cytosol)
   Genes: PP_1636

73. acyl acyl carrier protein phosphate acyltransferase C181
   H+ + Cis-octadec-11-enoyl-[acyl-carrier protein] (n-C18:1) + Phosphate => Acyl carrier protein + Octadecanoyl-phosphate (n-C18:1)  (cytosol)
   Genes: PP_1915 and PP_1912

74. acyl phosphateglycerol 3 phosphate acyltransferase C181
   Glycerol 3-phosphate + Octadecanoyl-phosphate (n-C18:1) => 1-octadec-11-enoyl-sn-glycerol 3-phosphate + H+ + Phosphate  (cytosol)
   Genes: PP_0391

75. 1 octadec 7 enoyl sn glycerol 3 phosphate O acyltransferase n C181, EC 2.3.1.51
   1-octadec-11-enoyl-sn-glycerol 3-phosphate + Cis-octadec-11-enoyl-[acyl-carrier protein] (n-C18:1) => Acyl carrier protein + 1,2-dioctadec-11-enoyl-sn-glycerol 3-phosphate  (cytosol)
   Genes: PP_1844 or PP_0058

76. CDP diacylglycerol synthetase n C181, EC 2.7.7.41
   CTP + H+ + 1,2-dioctadec-11-enoyl-sn-glycerol 3-phosphate => CDP-1,2-dioctadec-11-enoylglycerol + Diphosphate  (cytosol)
   Genes: PP_1596

77. Phosphatidylglycerol synthase n C181, EC 2.7.8.5
   CDP-1,2-dioctadec-11-enoylglycerol + Glycerol 3-phosphate => CMP + H+ + Phosphatidylglycerophosphate (dioctadec-11-enoyl, n-C18:1)  (cytosol)
   Genes: PP_4097

78. phosphatidylglycerol phosphate phosphatase n C181, EC 3.1.3.27
   H2O + Phosphatidylglycerophosphate (dioctadec-11-enoyl, n-C18:1) => Phosphatidylglycerol (dioctadec-11-enoyl, n-C18:1) + Phosphate  (cytosol)
   Genes: PP_0520

79. Phosphatidylserine syntase n C181, EC 2.7.8.8
   CDP-1,2-dioctadec-11-enoylglycerol + L-Serine => CMP + H+ + Phosphatidylserine (dioctadec-11-enoyl, n-C18:1)  (cytosol)
   Genes: PP_4677 or PP_3664

80. Phosphatidylserine decarboxylase n C181, EC 4.1.1.65
   H+ + Phosphatidylserine (dioctadec-11-enoyl, n-C18:1) => CO2 + Phosphatidylethanolamine (dioctadec-11-enoyl, n-C18:1)  (cytosol)
   Genes: PP_4908

81. Phosphatidate phosphatase n C181, EC 3.1.3.4
   H2O + 1,2-dioctadec-11-enoyl-sn-glycerol 3-phosphate => 1,2-Diacyl-sn-glycerol (dioctadec-11-enoyl, n-C18:1) + Phosphate  (cytosol)

82. diacylglycerol kinase n C181, EC 2.7.1.107
   1,2-Diacyl-sn-glycerol (dioctadec-11-enoyl, n-C18:1) + ATP => ADP + H+ + 1,2-dioctadec-11-enoyl-sn-glycerol 3-phosphate  (cytosol)
   Genes: PP_1636

83. apolipoprotein N acyltransferase phosphatidylethanolamine periplasm
   Applipoprotein + Phosphatidylethanolamine (dihexadecanoyl, n-C16:0) => 2-Acyl-sn-glycero-3-phosphoethanolamine (n-C16:0) + Lipoprotein  (compartment p)
   Genes: PP_4790 and PP_5226

84. apolipoprotein N acyltransferase phosphatidylethanolamine periplasm
   Applipoprotein + Phosphatidylethanolamine (dihexadec-9enoyl, n-C16:1) => 2-Acyl-sn-glycero-3-phosphoethanolamine (n-C16:1) + Lipoprotein acylated C161  (compartment p)
   Genes: PP_4790 and PP_5226

85. apolipoprotein N acyltransferase phosphatidylethanolamine periplasm
   Applipoprotein + Phosphatidylethanolamine (dioctadecanoyl, n-C18:0) => 2-Acyl-sn-glycero-3-phosphoethanolamine (n-C18:0) + Lipoprotein acylated C180  (compartment p)
   Genes: PP_4790 and PP_5226

86. apolipoprotein N acyltransferase phosphatidylethanolamine periplasm
   Applipoprotein + Phosphatidylethanolamine (dioctadec-11-enoyl, n-C18:1) => 2-Acyl-sn-glycero-3-phosphoethanolamine (n-C18:1) + Lipoprotein acylated C181  (compartment p)
   Genes: PP_4790 and PP_5226

87. Glycerophosphodiester phosphodiesterase Glycerophosphoethanolamine, EC 3.1.4.46
   Sn-Glycero-3-phosphoethanolamine + H2O => Ethanolamine + Glycerol 3-phosphate + H+  (cytosol)
   Genes: PP_2152

88. glycerol 3 phosphate acyltransferase C120, EC 2.3.1.15
   Dodecanoyl-ACP (n-C12:0ACP) + Glycerol 3-phosphate => 1-dodecanoyl-sn-glycerol 3-phosphate + Acyl carrier protein  (cytosol)
   Genes: PP_1520

89. glycerol 3 phosphate acyltransferase C140, EC 2.3.1.15
   Glycerol 3-phosphate + Myristoyl-ACP (n-C14:0ACP) => 1-tetradecanoyl-sn-glycerol 3-phosphate + Acyl carrier protein  (cytosol)
   Genes: PP_1520

90. glycerol 3 phosphate acyltransferase C141, EC 2.3.1.15
   Glycerol 3-phosphate + Cis-tetradec-7-enoyl-[acyl-carrier protein] (n-C14:1) => 1-tetradec-7-enoyl-sn-glycerol 3-phosphate + Acyl carrier protein  (cytosol)
   Genes: PP_1520

91. glycerol 3 phosphate acyltransferase C160, EC 2.3.1.15
   Glycerol 3-phosphate + Palmitoyl-ACP (n-C16:0ACP) => 1-hexadecanoyl-sn-glycerol 3-phosphate + Acyl carrier protein  (cytosol)
   Genes: PP_1520

92. glycerol 3 phosphate acyltransferase C161, EC 2.3.1.15
   Glycerol 3-phosphate + Cis-hexadec-9-enoyl-[acyl-carrier protein] (n-C16:1) => 1-hexadec-9-enoyl-sn-glycerol 3-phosphate + Acyl carrier protein  (cytosol)
   Genes: PP_1520

93. glycerol 3 phosphate acyltransferase C180, EC 2.3.1.15
   Glycerol 3-phosphate + Octadecanoyl-ACP (n-C18:0ACP) => 1-octadecanoyl-sn-glycerol 3-phosphate + Acyl carrier protein  (cytosol)
   Genes: PP_1520

94. glycerol 3 phosphate acyltransferase C181, EC 2.3.1.15
   Glycerol 3-phosphate + Cis-octadec-11-enoyl-[acyl-carrier protein] (n-C18:1) => 1-octadec-11-enoyl-sn-glycerol 3-phosphate + Acyl carrier protein  (cytosol)
   Genes: PP_1520

95. Glycerophosphodiester phosphodiesterase Glycerophosphoglycerol, EC 3.1.4.46
   Glycerophosphoglycerol + H2O => Glycerol 3-phosphate + Glycerol + H+  (cytosol)
   Genes: PP_2152

96. phosphatidylglycerol phosphate phosphatase periplasm n C140, EC 3.1.3.27
   H2O + Phosphatidylglycerophosphate (didodecanoyl, n-C12:0) => Phosphatidylglycerol (didodecanoyl, n-C12:0) + Phosphate  (compartment p)
   Genes: PP_0520

97. cardiolipin synthase periplasmic n C120
   2 Phosphatidylglycerol (didodecanoyl, n-C12:0) <=> Cardiolipin (tetradodecanoyl, n-C12:0) + Glycerol  (compartment p)
   Genes: PP_5364 or PP_3264

98. cardiolipin hydrolase periplasm n C120
   Cardiolipin (tetradodecanoyl, n-C12:0) + H2O => H+ + 1,2-didodecanoyl-sn-glycerol 3-phosphate + Phosphatidylglycerol (didodecanoyl, n-C12:0)  (compartment p)

99. cardiolipin synthase periplasmic n C140
   2 Phosphatidylglycerol (ditetradecanoyl, n-C14:0) <=> Cardiolipin (tetratetradecanoyl, n-C14:0) + Glycerol  (compartment p)
   Genes: PP_3264 or PP_5364

100. cardiolipin hydrolase periplasm n C140
   Cardiolipin (tetratetradecanoyl, n-C14:0) + H2O => H+ + 1,2-ditetradecanoyl-sn-glycerol 3-phosphate + Phosphatidylglycerol (ditetradecanoyl, n-C14:0)  (compartment p)

101. cardiolipin synthase periplasmic n C141
   2 Phosphatidylglycerol (ditetradec-7-enoyl, n-C14:1) <=> Cardiolipin (tetratetradec-7-enoyl, n-C14:1) + Glycerol  (compartment p)
   Genes: PP_5364 or PP_3264

102. cardiolipin hydrolase periplasm n C141
   Cardiolipin (tetratetradec-7-enoyl, n-C14:1) + H2O => H+ + 1,2-ditetradec-7-enoyl-sn-glycerol 3-phosphate + Phosphatidylglycerol (ditetradec-7-enoyl, n-C14:1)  (compartment p)

103. cardiolipin synthase periplasmic n C160
   2 Phosphatidylglycerol (dihexadecanoyl, n-C16:0) <=> Cardiolipin (tetrahexadecanoyl, n-C16:0) + Glycerol  (compartment p)
   Genes: PP_5364 or PP_3264

104. cardiolipin hydrolase periplasm n C160
   Cardiolipin (tetrahexadecanoyl, n-C16:0) + H2O => H+ + 1,2-dihexadecanoyl-sn-glycerol 3-phosphate + Phosphatidylglycerol (dihexadecanoyl, n-C16:0)  (compartment p)

105. apolipoprotein N acyltransferase phosphatidylglycerol periplasm
   Applipoprotein + Phosphatidylglycerol (dihexadecanoyl, n-C16:0) => 2-Acyl-sn-glycero-3-phosphoglycerol (n-C16:0) + Lipoprotein  (compartment p)
   Genes: PP_4790 and PP_5226

106. Phospholipase A1 phosphatidylglycerol n C160 periplasm, EC 3.1.1.32
   H2O + Phosphatidylglycerol (dihexadecanoyl, n-C16:0) => 2-Acyl-sn-glycero-3-phosphoglycerol (n-C16:0) + H+ + Hexadecanoate (n-C16:0)  (compartment p)

107. Phospholipase A2 phosphatidylglycerol n C160 periplasm, EC 3.1.1.4
   H2O + Phosphatidylglycerol (dihexadecanoyl, n-C16:0) => 1-Acyl-sn-glycero-3-phosphoglycerol (n-C16:0) + H+ + Hexadecanoate (n-C16:0)  (compartment p)

108. Lysophospholipase L1 2 acylglycerophosphoglycerol n C160 periplasm, EC 3.1.1.5
   1-Acyl-sn-glycero-3-phosphoglycerol (n-C16:0) + H2O => Glycerophosphoglycerol + H+ + Hexadecanoate (n-C16:0)  (compartment p)
   Genes: PP_2318

109. cardiolipin synthase periplasmic n C161
   2 Phosphatidylglycerol (dihexadec-9-enoyl, n-C16:1) <=> Cardiolipin (tetrahexadec-9-enoyl, n-C16:1) + Glycerol  (compartment p)
   Genes: PP_5364 or PP_3264

110. cardiolipin hydrolase periplasm n C161
   Cardiolipin (tetrahexadec-9-enoyl, n-C16:1) + H2O => H+ + 1,2-dihexadec-9-enoyl-sn-glycerol 3-phosphate + Phosphatidylglycerol (dihexadec-9-enoyl, n-C16:1)  (compartment p)

111. apolipoprotein N acyltransferase phosphatidylglycerol periplasm
   Applipoprotein + Phosphatidylglycerol (dihexadec-9-enoyl, n-C16:1) => 2-Acyl-sn-glycero-3-phosphoglycerol (n-C16:1) + Lipoprotein acylated C161  (compartment p)
   Genes: PP_4790 and PP_5226

112. Phospholipase A1 phosphatidylglycerol n C161 periplasm, EC 3.1.1.32
   H2O + Phosphatidylglycerol (dihexadec-9-enoyl, n-C16:1) => 2-Acyl-sn-glycero-3-phosphoglycerol (n-C16:1) + H+ + Hexadecenoate (n-C16:1)  (compartment p)

113. Phospholipase A2 phosphatidylglycerol n C161 periplasm, EC 3.1.1.4
   H2O + Phosphatidylglycerol (dihexadec-9-enoyl, n-C16:1) => 1-Acyl-sn-glycero-3-phosphoglycerol (n-C16:1) + H+ + Hexadecenoate (n-C16:1)  (compartment p)

114. Lysophospholipase L1 2 acylglycerophosphoglycerol n C161 periplasm, EC 3.1.1.5
   1-Acyl-sn-glycero-3-phosphoglycerol (n-C16:1) + H2O => Glycerophosphoglycerol + H+ + Hexadecenoate (n-C16:1)  (compartment p)
   Genes: PP_2318

115. cardiolipin synthase periplasmic n C180
   2 Phosphatidylglycerol (dioctadecanoyl, n-C18:0) <=> Cardiolipin (tetraoctadecanoyl, n-C18:0) + Glycerol  (compartment p)
   Genes: PP_5364 or PP_3264

116. cardiolipin hydrolase periplasm n C180
   Cardiolipin (tetraoctadecanoyl, n-C18:0) + H2O => H+ + 1,2-dioctadecanoyl-sn-glycerol 3-phosphate + Phosphatidylglycerol (dioctadecanoyl, n-C18:0)  (compartment p)

117. apolipoprotein N acyltransferase phosphatidylglycerol periplasm
   Applipoprotein + Phosphatidylglycerol (dioctadecanoyl, n-C18:0) => 2-Acyl-sn-glycero-3-phosphoglycerol (n-C18:0) + Lipoprotein acylated C180  (compartment p)
   Genes: PP_4790 and PP_5226

118. Phospholipase A1 phosphatidylglycerol n C180 periplasm, EC 3.1.1.32
   H2O + Phosphatidylglycerol (dioctadecanoyl, n-C18:0) => 2-Acyl-sn-glycero-3-phosphoglycerol (n-C18:0) + H+ + Octadecanoate (n-C18:0)  (compartment p)

119. Phospholipase A2 phosphatidylglycerol n C180 periplasm, EC 3.1.1.4
   H2O + Phosphatidylglycerol (dioctadecanoyl, n-C18:0) => 1-Acyl-sn-glycero-3-phosphoglycerol (n-C18:0) + H+ + Octadecanoate (n-C18:0)  (compartment p)

120. Lysophospholipase L1 2 acylglycerophosphoglycerol n C180 periplasm, EC 3.1.1.5
   1-Acyl-sn-glycero-3-phosphoglycerol (n-C18:0) + H2O => Glycerophosphoglycerol + H+ + Octadecanoate (n-C18:0)  (compartment p)
   Genes: PP_2318

121. cardiolipin synthase periplasmic n C181
   2 Phosphatidylglycerol (dioctadec-11-enoyl, n-C18:1) <=> Cardiolipin (tetraoctadec-11-enoyl, n-C18:1) + Glycerol  (compartment p)
   Genes: PP_5364 or PP_3264

122. cardiolipin hydrolase periplasm n C181
   Cardiolipin (tetraoctadec-11-enoyl, n-C18:1) + H2O => H+ + 1,2-dioctadec-11-enoyl-sn-glycerol 3-phosphate + Phosphatidylglycerol (dioctadec-11-enoyl, n-C18:1)  (compartment p)

123. apolipoprotein N acyltransferase phosphatidylglycerol periplasm
   Applipoprotein + Phosphatidylglycerol (dioctadec-11-enoyl, n-C18:1) => 2-Acyl-sn-glycero-3-phosphoglycerol (n-C18:1) + Lipoprotein acylated C181  (compartment p)
   Genes: PP_4790 and PP_5226

124. Phospholipase A1 phosphatidylglycerol n C181 periplasm, EC 3.1.1.32
   H2O + Phosphatidylglycerol (dioctadec-11-enoyl, n-C18:1) => 2-Acyl-sn-glycero-3-phosphoglycerol (n-C18:1) + H+ + Vaccenic acid  (compartment p)

125. Phospholipase A2 phosphatidylglycerol n C181 periplasm, EC 3.1.1.4
   H2O + Phosphatidylglycerol (dioctadec-11-enoyl, n-C18:1) => 1-Acyl-sn-glycero-3-phosphoglycerol (n-C18:1) + H+ + Vaccenic acid  (compartment p)

126. Lysophospholipase L1 2 acylglycerophosphoglycerol n C181 periplasm, EC 3.1.1.5
   1-Acyl-sn-glycero-3-phosphoglycerol (n-C18:1) + H2O => Glycerophosphoglycerol + H+ + Vaccenic acid  (compartment p)
   Genes: PP_2318

127. phosphatidylglycerol phosphate phosphatase periplasm n C140, EC 3.1.3.27
   H2O + Phosphatidylglycerophosphate (ditetradecanoyl, n-C14:0) => Phosphatidylglycerol (ditetradecanoyl, n-C14:0) + Phosphate  (compartment p)
   Genes: PP_0520

128. phosphatidylglycerol phosphate phosphatase periplasm n C141, EC 3.1.3.27
   H2O + Phosphatidylglycerophosphate (ditetradec-7-enoyl, n-C14:1) => Phosphatidylglycerol (ditetradec-7-enoyl, n-C14:1) + Phosphate  (compartment p)
   Genes: PP_0520

129. phosphatidylglycerol phosphate phosphatase periplasm n C160, EC 3.1.3.27
   H2O + Phosphatidylglycerophosphate (dihexadecanoyl, n-C16:0) => Phosphatidylglycerol (dihexadecanoyl, n-C16:0) + Phosphate  (compartment p)
   Genes: PP_0520

130. phosphatidylglycerol phosphate phosphatase periplasm n C161, EC 3.1.3.27
   H2O + Phosphatidylglycerophosphate (dihexadec-9-enoyl, n-C16:1) => Phosphatidylglycerol (dihexadec-9-enoyl, n-C16:1) + Phosphate  (compartment p)
   Genes: PP_0520

131. phosphatidylglycerol phosphate phosphatase periplasm n C180, EC 3.1.3.27
   H2O + Phosphatidylglycerophosphate (dioctadecanoyl, n-C18:0) => Phosphatidylglycerol (dioctadecanoyl, n-C18:0) + Phosphate  (compartment p)
   Genes: PP_0520

132. phosphatidylglycerol phosphate phosphatase periplasm n C181, EC 3.1.3.27
   H2O + Phosphatidylglycerophosphate (dioctadec-11-enoyl, n-C18:1) => Phosphatidylglycerol (dioctadec-11-enoyl, n-C18:1) + Phosphate  (compartment p)
   Genes: PP_0520

133. Phospholipase A1 phosphatidylethanolamine n C160 periplasm, EC 3.1.1.32
   H2O + Phosphatidylethanolamine (dihexadecanoyl, n-C16:0) => 2-Acyl-sn-glycero-3-phosphoethanolamine (n-C16:0) + H+ + Hexadecanoate (n-C16:0)  (compartment p)

134. Phospholipase A1 phosphatidylethanolamine n C161 periplasm, EC 3.1.1.32
   H2O + Phosphatidylethanolamine (dihexadec-9enoyl, n-C16:1) => 2-Acyl-sn-glycero-3-phosphoethanolamine (n-C16:1) + H+ + Hexadecenoate (n-C16:1)  (compartment p)

135. Phospholipase A1 phosphatidylethanolamine n C180 periplasm, EC 3.1.1.32
   H2O + Phosphatidylethanolamine (dioctadecanoyl, n-C18:0) => 2-Acyl-sn-glycero-3-phosphoethanolamine (n-C18:0) + H+ + Octadecanoate (n-C18:0)  (compartment p)

136. Phospholipase A1 phosphatidylethanolamine n C181 periplasm, EC 3.1.1.32
   H2O + Phosphatidylethanolamine (dioctadec-11-enoyl, n-C18:1) => 2-Acyl-sn-glycero-3-phosphoethanolamine (n-C18:1) + H+ + Vaccenic acid  (compartment p)

137. Phospholipase A2 phosphatidylethanolamine n C160 periplasm, EC 3.1.1.4
   H2O + Phosphatidylethanolamine (dihexadecanoyl, n-C16:0) => 1-Acyl-sn-glycero-3-phosphoethanolamine (n-C16:0) + H+ + Hexadecanoate (n-C16:0)  (compartment p)

138. Lysophospholipase L1 2 acylglycerophosphoethanolamine n C160 periplasm, EC 3.1.1.5
   1-Acyl-sn-glycero-3-phosphoethanolamine (n-C16:0) + H2O => Sn-Glycero-3-phosphoethanolamine + H+ + Hexadecanoate (n-C16:0)  (compartment p)
   Genes: PP_2318

139. Phospholipase A2 phosphatidylethanolamine n C161 periplasm, EC 3.1.1.4
   H2O + Phosphatidylethanolamine (dihexadec-9enoyl, n-C16:1) => 1-Acyl-sn-glycero-3-phosphoethanolamine (n-C16:1) + H+ + Hexadecenoate (n-C16:1)  (compartment p)

140. Lysophospholipase L1 2 acylglycerophosphoethanolamine n C161 periplasm, EC 3.1.1.5
   1-Acyl-sn-glycero-3-phosphoethanolamine (n-C16:1) + H2O => Sn-Glycero-3-phosphoethanolamine + H+ + Hexadecenoate (n-C16:1)  (compartment p)
   Genes: PP_2318

141. Phospholipase A2 phosphatidylethanolamine n C180 periplasm, EC 3.1.1.4
   H2O + Phosphatidylethanolamine (dioctadecanoyl, n-C18:0) => 1-Acyl-sn-glycero-3-phosphoethanolamine (n-C18:0) + H+ + Octadecanoate (n-C18:0)  (compartment p)

142. Lysophospholipase L1 2 acylglycerophosphoethanolamine n C180 periplasm, EC 3.1.1.5
   1-Acyl-sn-glycero-3-phosphoethanolamine (n-C18:0) + H2O => Sn-Glycero-3-phosphoethanolamine + H+ + Octadecanoate (n-C18:0)  (compartment p)
   Genes: PP_2318

143. Phospholipase A2 phosphatidylethanolamine n C181 periplasm, EC 3.1.1.4
   H2O + Phosphatidylethanolamine (dioctadec-11-enoyl, n-C18:1) => 1-Acyl-sn-glycero-3-phosphoethanolamine (n-C18:1) + H+ + Vaccenic acid  (compartment p)

144. Lysophospholipase L1 2 acylglycerophosphoethanolamine n C181 periplasm, EC 3.1.1.5
   1-Acyl-sn-glycero-3-phosphoethanolamine (n-C18:1) + H2O => Sn-Glycero-3-phosphoethanolamine + H+ + Vaccenic acid  (compartment p)
   Genes: PP_2318

145. Glycerol-3-phosphate dehydrogenase (NAD), EC 1.1.1.8, 1.1.1.94
   Dihydroxyacetone phosphate + H+ + NADH => Glycerol 3-phosphate + NAD+  (chloroplast)
   Genes: 12633_04036